Cardiolipin Biosynthesis CL(13:0/14:0/21:0/a-21:0) (SMP0303648)

Organism: Mus musculus
Category: Metabolite Pathway / Metabolic

Summary
Cardiolipin (CL) is an important component of the inner mitochondrial membrane where it constitutes about 20% of the total lipid composition. It is essential for the optimal function of numerous enzymes that are involved in mitochondrial energy metabolism (Wikipedia). Cardiolipin biosynthesis occurs mainly in the mitochondria, but there also exists an alternative synthesis route for CDP-diacylglycerol that takes place in the endoplasmic reticulum. This second route may supplement this pathway. All membrane-localized enzymes are coloured dark green in the image. First, dihydroxyacetone phosphate (or glycerone phosphate) from glycolysis is used by the cytosolic enzyme glycerol-3-phosphate dehydrogenase [NAD(+)] to synthesize sn-glycerol 3-phosphate. Second, the mitochondrial outer membrane enzyme glycerol-3-phosphate acyltransferase esterifies an acyl-group to the sn-1 position of sn-glycerol 3-phosphate to form 1-acyl-sn-glycerol 3-phosphate (lysophosphatidic acid or LPA). Third, the enzyme 1-acyl-sn-glycerol-3-phosphate acyltransferase converts LPA into phosphatidic acid (PA or 1,2-diacyl-sn-glycerol 3-phosphate) by esterifying an acyl-group to the sn-2 position of the glycerol backbone. PA is then transferred to the inner mitochondrial membrane to continue cardiolipin synthesis. Fourth, magnesium-dependent phosphatidate cytidylyltransferase catalyzes the conversion of PA into CDP-diacylglycerol. Fifth, CDP-diacylglycerol--glycerol-3-phosphate 3-phosphatidyltransferase synthesizes phosphatidylglycerophosphate (PGP). Sixth, phosphatidylglycerophosphatase and protein-tyrosine phosphatase dephosphorylates PGP to form phosphatidylglycerol (PG). Last, cardiolipin synthase catalyzes the synthesis of cardiolipin by transferring a phosphatidyl group from a second CDP-diacylglycerol to PG. It requires a divalent metal cation cofactor.

References
PMID 3027100, PMID 3755721, PMID 3015943, PMID 1721057, PMID 16682971, PMID 16141072